One subsystem of SRR9275549.asm1 (Gibbons-Lab/2021_microbiome_course_data), a genome-scale metabolic model of an organism or community that the file does not name: 18 reactions and 17 genes.
The model file names no subsystems; reactions are grouped by the subsystem or pathway that their identifiers have in BiGG, VMH, KEGG or MetaCyc, so a group may be only a fragment of its pathway.

reaction | equation | compartment | EC | gene rule | PMID
N-Formyl-L-glutamate amidohydrolase | N-Formyl-L-glutamate + H2O => Formate + L-Glutamate + H+ | cytosol | 3.5.1.68 | - | -
Histidinol-phosphate transaminase | L-Glutamate + 3-(Imidazol-4-yl)-2-oxopropyl phosphate => 2-Oxoglutarate + L-Histidinol phosphate | cytosol | 2.6.1.9 | k141_104_74 or k141_165_8 or k141_88_23 or (k141_104_74 and k141_155_8) or (k141_155_8 and k141_165_8) | -
Histidinol-phosphatase | H2O + L-Histidinol phosphate => L-Histidinol + Phosphate | cytosol | 3.1.3.15 | k141_24_94 or k141_88_24 | -
Histidinol dehydrogenase, cytosol | H2O + L-Histidinol + 2 Nicotinamide adenine dinucleotide => 3 H+ + L-Histidine + 2 Nicotinamide adenine dinucleotide - reduced | cytosol | 1.1.1.23 | k141_88_22 | -
Histidase r | L-Histidine => Ammonium + Urocanate | cytosol | 4.3.1.3 | k141_119_6 | -
Urocanase | H2O + Urocanate => 4-Imidazolone-5-propanoate | cytosol | 4.2.1.49 | k141_119_12 | -
Imidazolonepropionase | 4-Imidazolone-5-propanoate + H2O => N-Formimidoyl-L-glutamate | cytosol | 3.5.2.7 | k141_119_8 | -
Formimidoyltransferase cyclodeaminase | N-Formimidoyl-L-glutamate + 5,6,7,8-Tetrahydrofolate => 5-Formiminotetrahydrofolate + L-Glutamate | cytosol | 2.1.2.5, 4.3.1.4 | k141_119_10 | -
Histidinol dehydrogenase | H2O + L-Histidinol + 2 Nicotinamide adenine dinucleotide => 3 H+ + L-Histidine + 2 Nicotinamide adenine dinucleotide - reduced | cytosol | 1.1.1.23 | k141_88_22 | -
Histidinol dehydrogenase step (Histidinal forming) | L-Histidinol + Nicotinamide adenine dinucleotide <=> H+ + L-histidinal + Nicotinamide adenine dinucleotide - reduced | cytosol | - | k141_88_22 | -
Histidinol dehydrogenase (histidine forming) | H2O + L-histidinal + Nicotinamide adenine dinucleotide => 2 H+ + L-Histidine + Nicotinamide adenine dinucleotide - reduced | cytosol | - | k141_88_22 | -
Phosphoribosylpyrophosphate synthetase | ATP + Alpha-D-Ribose 5-phosphate <=> AMP + H+ + 5-Phospho-alpha-D-ribose 1-diphosphate | cytosol | 2.7.6.1 | k141_81_17 | -
ATP phosphoribosyltransferase | ATP + 5-Phospho-alpha-D-ribose 1-diphosphate => Diphosphate + 1-(5-Phosphoribosyl)-ATP | cytosol | 2.4.2.17 | k141_88_21 | -
Phosphoribosyl-ATP pyrophosphatase | H2O + 1-(5-Phosphoribosyl)-ATP => H+ + Diphosphate + 1-(5-Phosphoribosyl)-AMP | cytosol | 3.6.1.31 | k141_155_11 or k141_166_114 or k141_88_22 | -
Phosphoribosyl-AMP cyclohydrolase | H2O + 1-(5-Phosphoribosyl)-AMP => 1-(5-Phosphoribosyl)-5-[(5-phosphoribosylamino)methylideneamino]imidazole-4-carboxamide | cytosol | 3.5.4.19 | k141_155_11 or k141_88_22 | -
1-(5-phosphoribosyl)-5-[(5-phosphoribosylamino)methylideneamino)imidazole-4-carboxamide isomerase | 1-(5-Phosphoribosyl)-5-[(5-phosphoribosylamino)methylideneamino]imidazole-4-carboxamide <=> 5-[(5-phospho-1-deoxyribulos-1-ylamino)methylideneamino]-1-(5-phosphoribosyl)imidazole-4-carboxamide | cytosol | 5.3.1.16 | k141_155_9 | -
Imidazole-glycerol-3-phosphate synthase | L-Glutamine + 5-[(5-phospho-1-deoxyribulos-1-ylamino)methylideneamino]-1-(5-phosphoribosyl)imidazole-4-carboxamide => 5-Amino-1-(5-Phospho-D-ribosyl)imidazole-4-carboxamide + D-erythro-1-(Imidazol-4-yl)glycerol 3-phosphate + L-Glutamate + H+ | cytosol | 2.4.2.-, 4.1.3.- | k141_155_10 or k141_155_8 or (k141_155_10 and k141_155_8) | -
Imidazoleglycerol-phosphate dehydratase | D-erythro-1-(Imidazol-4-yl)glycerol 3-phosphate => H2O + 3-(Imidazol-4-yl)-2-oxopropyl phosphate | cytosol | 4.2.1.19 | k141_88_24 | -

Genes: k141_88_21, k141_119_10, k141_88_22, k141_119_6, k141_24_94, k141_88_24, k141_104_74, k141_165_8, k141_88_23, k141_155_8, k141_155_10, k141_119_8, k141_155_11, k141_166_114, k141_155_9, k141_81_17, k141_119_12

Subsystem: Histidine metabolism